Reactions with no subsystem in an organism or community that the file does not name (part 108 of 174)
Subsystem of irreversible_cochliobolus_maize_leaf_community (niazchebuet/mazie_CH), a genome-scale metabolic model of an organism or community that the file does not name. It holds 3767 reactions and 3447 genes.

2679. MR01029[d]
   Thiols + Ubiquitin -> UDP-L-Arabinose  (d)
   Genes: GRMZM2G016819 or GRMZM2G180166 or GRMZM2G016819 or GRMZM2G089565 or GRMZM2G016819 or GRMZM2G447056 or GRMZM2G016819 or wtf1 or GRMZM2G016819 or GRMZM2G417963 or GRMZM2G016819 or GRMZM2G172158 or GRMZM2G016819 or GRMZM2G350157 or GRMZM2G016819 or GRMZM2G048392 or GRMZM2G016819 or GRMZM2G145816 or GRMZM2G016819 or GRMZM2G107136 or GRMZM2G016819 or GRMZM2G027991 or GRMZM2G016819 or GRMZM2G172451 or GRMZM2G016819 or GRMZM2G014709 or GRMZM2G016819 or GRMZM2G147920 or GRMZM2G016819 or GRMZM2G303655 or GRMZM2G016819 or GRMZM2G426486 or GRMZM2G016819 or GRMZM2G036186 or GRMZM2G016819 or GRMZM2G017789 or GRMZM2G016819 or GRMZM2G033375 or GRMZM2G016819 or GRMZM2G016323 or GRMZM2G016819 or AC149810.2_FGP003 or GRMZM2G016819 or GRMZM2G178120 or GRMZM2G016819 or GRMZM2G107696 or GRMZM2G016819 or GRMZM2G060327 or GRMZM2G016819 or GRMZM2G028733 or GRMZM2G016819 or GRMZM2G106222 or GRMZM2G016819 or GRMZM2G018508 or GRMZM2G016819 or GRMZM2G415790 or GRMZM2G016819 or GRMZM2G154621 or GRMZM2G016819 or GRMZM2G000404 or GRMZM2G016819 or GRMZM2G330690 or GRMZM2G016819 or GRMZM2G370188 or GRMZM2G016819 or GRMZM2G388987 or GRMZM2G016819 or GRMZM2G138165 or GRMZM2G016819 or GRMZM2G091151 or GRMZM2G016819 or GRMZM2G126447 or GRMZM2G016819 or GRMZM2G072146 or GRMZM2G016819 or GRMZM2G094705 or GRMZM2G016819 or GRMZM2G120076 or GRMZM2G016819 or GRMZM2G108739 or GRMZM2G016819 or GRMZM2G385619 or GRMZM2G016819 or AC202707.3_FGP002 or GRMZM2G016819 or GRMZM2G145226 or GRMZM2G016819 or GRMZM2G091069 or GRMZM2G016819 or GRMZM2G551402 or GRMZM2G016819 or GRMZM2G418232 or GRMZM2G016819 or GRMZM2G116314 or GRMZM2G016819 or GRMZM2G164418 or GRMZM2G016819 or GRMZM2G014805 or GRMZM2G016819 or GRMZM2G071441 or GRMZM2G016819 or GRMZM2G017086 or GRMZM2G016819 or GRMZM2G023239 or GRMZM2G016819 or GRMZM2G362778 or GRMZM2G016819 or GRMZM2G049568 or GRMZM2G016819 or GRMZM2G147667 or GRMZM2G016819 or GRMZM2G451357 or GRMZM2G016819 or GRMZM2G023694 or GRMZM2G016819 or GRMZM2G014917 or GRMZM2G016819 or GRMZM2G327635 or GRMZM2G016819 or GRMZM5G864266 or GRMZM2G016819 or GRMZM2G314133 or GRMZM2G016819 or GRMZM2G113821 or GRMZM2G016819 or GRMZM2G376074 or GRMZM2G016819 or GRMZM2G043542 or GRMZM2G016819 or GRMZM2G009655 or GRMZM2G016819 or GRMZM5G894518 or GRMZM2G016819 or GRMZM2G136443 or GRMZM2G016819 or GRMZM2G109977 or GRMZM2G180166 or GRMZM2G089565 or GRMZM2G180166 or GRMZM2G447056 or GRMZM2G180166 or wtf1 or GRMZM2G180166 or GRMZM2G417963 or GRMZM2G180166 or GRMZM2G172158 or GRMZM2G180166 or GRMZM2G350157 or GRMZM2G180166 or GRMZM2G048392 or GRMZM2G180166 or GRMZM2G145816 or GRMZM2G180166 or GRMZM2G107136 or GRMZM2G180166 or GRMZM2G027991 or GRMZM2G180166 or GRMZM2G172451 or GRMZM2G180166 or GRMZM2G014709 or GRMZM2G180166 or GRMZM2G147920 or GRMZM2G180166 or GRMZM2G303655 or GRMZM2G180166 or GRMZM2G426486 or GRMZM2G180166 or GRMZM2G036186 or GRMZM2G180166 or GRMZM2G017789 or GRMZM2G180166 or GRMZM2G033375 or GRMZM2G180166 or GRMZM2G016323 or GRMZM2G180166 or AC149810.2_FGP003 or GRMZM2G180166 or GRMZM2G178120 or GRMZM2G180166 or GRMZM2G107696 or GRMZM2G180166 or GRMZM2G060327 or GRMZM2G180166 or GRMZM2G028733 or GRMZM2G180166 or GRMZM2G106222 or GRMZM2G180166 or GRMZM2G018508 or GRMZM2G180166 or GRMZM2G415790 or GRMZM2G180166 or GRMZM2G154621 or GRMZM2G180166 or GRMZM2G000404 or GRMZM2G180166 or GRMZM2G330690 or GRMZM2G180166 or GRMZM2G370188 or GRMZM2G180166 or GRMZM2G388987 or GRMZM2G180166 or GRMZM2G138165 or GRMZM2G180166 or GRMZM2G091151 or GRMZM2G180166 or GRMZM2G126447 or GRMZM2G180166 or GRMZM2G072146 or GRMZM2G180166 or GRMZM2G094705 or GRMZM2G180166 or GRMZM2G120076 or GRMZM2G180166 or GRMZM2G108739 or GRMZM2G180166 or GRMZM2G385619 or GRMZM2G180166 or AC202707.3_FGP002 or GRMZM2G180166 or GRMZM2G145226 or GRMZM2G180166 or GRMZM2G091069 or GRMZM2G180166 or GRMZM2G551402 or GRMZM2G180166 or GRMZM2G418232 or GRMZM2G180166 or GRMZM2G116314 or GRMZM2G180166 or GRMZM2G164418 or GRMZM2G180166 or GRMZM2G014805 or GRMZM2G180166 or GRMZM2G071441 or GRMZM2G180166 or GRMZM2G017086 or GRMZM2G180166 or GRMZM2G023239 or GRMZM2G180166 or GRMZM2G362778 or GRMZM2G180166 or GRMZM2G049568 or GRMZM2G180166 or GRMZM2G147667 or GRMZM2G180166 or GRMZM2G451357 or GRMZM2G180166 or GRMZM2G023694 or GRMZM2G180166 or GRMZM2G014917 or GRMZM2G180166 or GRMZM2G327635 or GRMZM2G180166 or GRMZM5G864266 or GRMZM2G180166 or GRMZM2G314133 or GRMZM2G180166 or GRMZM2G113821 or GRMZM2G180166 or GRMZM2G376074 or GRMZM2G180166 or GRMZM2G043542 or GRMZM2G180166 or GRMZM2G009655 or GRMZM2G180166 or GRMZM5G894518 or GRMZM2G180166 or GRMZM2G136443 or GRMZM2G180166 or GRMZM2G109977 or GRMZM2G089565 or GRMZM2G447056 or GRMZM2G089565 or wtf1 or GRMZM2G089565 or GRMZM2G417963 or GRMZM2G089565 or GRMZM2G172158 or GRMZM2G089565 or GRMZM2G350157 or GRMZM2G089565 or GRMZM2G048392 or GRMZM2G089565 or GRMZM2G145816 or GRMZM2G089565 or GRMZM2G107136 or GRMZM2G089565 or GRMZM2G027991 or GRMZM2G089565 or GRMZM2G172451 or GRMZM2G089565 or GRMZM2G014709 or GRMZM2G089565 or GRMZM2G147920 or GRMZM2G089565 or GRMZM2G303655 or GRMZM2G089565 or GRMZM2G426486 or GRMZM2G089565 or GRMZM2G036186 or GRMZM2G089565 or GRMZM2G017789 or GRMZM2G089565 or GRMZM2G033375 or GRMZM2G089565 or GRMZM2G016323 or GRMZM2G089565 or AC149810.2_FGP003 or GRMZM2G089565 or GRMZM2G178120 or GRMZM2G089565 or GRMZM2G107696 or GRMZM2G089565 or GRMZM2G060327 or GRMZM2G089565 or GRMZM2G028733 or GRMZM2G089565 or GRMZM2G106222 or GRMZM2G089565 or GRMZM2G018508 or GRMZM2G089565 or GRMZM2G415790 or GRMZM2G089565 or GRMZM2G154621 or GRMZM2G089565 or GRMZM2G000404 or GRMZM2G089565 or GRMZM2G330690 or GRMZM2G089565 or GRMZM2G370188 or GRMZM2G089565 or GRMZM2G388987 or GRMZM2G089565 or GRMZM2G138165 or GRMZM2G089565 or GRMZM2G091151 or GRMZM2G089565 or GRMZM2G126447 or GRMZM2G089565 or GRMZM2G072146 or GRMZM2G089565 or GRMZM2G094705 or GRMZM2G089565 or GRMZM2G120076 or GRMZM2G089565 or GRMZM2G108739 or GRMZM2G089565 or GRMZM2G385619 or GRMZM2G089565 or AC202707.3_FGP002 or GRMZM2G089565 or GRMZM2G145226 or GRMZM2G089565 or GRMZM2G091069 or GRMZM2G089565 or GRMZM2G551402 or GRMZM2G089565 or GRMZM2G418232 or GRMZM2G089565 or GRMZM2G116314 or GRMZM2G089565 or GRMZM2G164418 or GRMZM2G089565 or GRMZM2G014805 or GRMZM2G089565 or GRMZM2G071441 or GRMZM2G089565 or GRMZM2G017086 or GRMZM2G089565 or GRMZM2G023239 or GRMZM2G089565 or GRMZM2G362778 or GRMZM2G089565 or GRMZM2G049568 or GRMZM2G089565 or GRMZM2G147667 or GRMZM2G089565 or GRMZM2G451357 or GRMZM2G089565 or GRMZM2G023694 or GRMZM2G089565 or GRMZM2G014917 or GRMZM2G089565 or GRMZM2G327635 or GRMZM2G089565 or GRMZM5G864266 or GRMZM2G089565 or GRMZM2G314133 or GRMZM2G089565 or GRMZM2G113821 or GRMZM2G089565 or GRMZM2G376074 or GRMZM2G089565 or GRMZM2G043542 or GRMZM2G089565 or GRMZM2G009655 or GRMZM2G089565 or GRMZM5G894518 or GRMZM2G089565 or GRMZM2G136443 or GRMZM2G089565 or GRMZM2G109977 or GRMZM2G447056 or wtf1 or GRMZM2G447056 or GRMZM2G417963 or GRMZM2G447056 or GRMZM2G172158 or GRMZM2G447056 or GRMZM2G350157 or GRMZM2G447056 or GRMZM2G048392 or GRMZM2G447056 or GRMZM2G145816 or GRMZM2G447056 or GRMZM2G107136 or GRMZM2G447056 or GRMZM2G027991 or GRMZM2G447056 or GRMZM2G172451 or GRMZM2G447056 or GRMZM2G014709 or GRMZM2G447056 or GRMZM2G147920 or GRMZM2G447056 or GRMZM2G303655 or GRMZM2G447056 or GRMZM2G426486 or GRMZM2G447056 or GRMZM2G036186 or GRMZM2G447056 or GRMZM2G017789 or GRMZM2G447056 or GRMZM2G033375 or GRMZM2G447056 or GRMZM2G016323 or GRMZM2G447056 or AC149810.2_FGP003 or GRMZM2G447056 or GRMZM2G178120 or GRMZM2G447056 or GRMZM2G107696 or GRMZM2G447056 or GRMZM2G060327 or GRMZM2G447056 or GRMZM2G028733 or GRMZM2G447056 or GRMZM2G106222 or GRMZM2G447056 or GRMZM2G018508 or GRMZM2G447056 or GRMZM2G415790 or GRMZM2G447056 or GRMZM2G154621 or GRMZM2G447056 or GRMZM2G000404 or GRMZM2G447056 or GRMZM2G330690 or GRMZM2G447056 or GRMZM2G370188 or GRMZM2G447056 or GRMZM2G388987 or GRMZM2G447056 or GRMZM2G138165 or GRMZM2G447056 or GRMZM2G091151 or GRMZM2G447056 or GRMZM2G126447 or GRMZM2G447056 or GRMZM2G072146 or GRMZM2G447056 or GRMZM2G094705 or GRMZM2G447056 or GRMZM2G120076 or GRMZM2G447056 or GRMZM2G108739 or GRMZM2G447056 or GRMZM2G385619 or GRMZM2G447056 or AC202707.3_FGP002 or GRMZM2G447056 or GRMZM2G145226 or GRMZM2G447056 or GRMZM2G091069 or GRMZM2G447056 or GRMZM2G551402 or GRMZM2G447056 or GRMZM2G418232 or GRMZM2G447056 or GRMZM2G116314 or GRMZM2G447056 or GRMZM2G164418 or GRMZM2G447056 or GRMZM2G014805 or GRMZM2G447056 or GRMZM2G071441 or GRMZM2G447056 or GRMZM2G017086 or GRMZM2G447056 or GRMZM2G023239 or GRMZM2G447056 or GRMZM2G362778 or GRMZM2G447056 or GRMZM2G049568 or GRMZM2G447056 or GRMZM2G147667 or GRMZM2G447056 or GRMZM2G451357 or GRMZM2G447056 or GRMZM2G023694 or GRMZM2G447056 or GRMZM2G014917 or GRMZM2G447056 or GRMZM2G327635 or GRMZM2G447056 or GRMZM5G864266 or GRMZM2G447056 or GRMZM2G314133 or GRMZM2G447056 or GRMZM2G113821 or GRMZM2G447056 or GRMZM2G376074 or GRMZM2G447056 or GRMZM2G043542 or GRMZM2G447056 or GRMZM2G009655 or GRMZM2G447056 or GRMZM5G894518 or GRMZM2G447056 or GRMZM2G136443 or GRMZM2G447056 or GRMZM2G109977 or wtf1 or GRMZM2G417963 or wtf1 or GRMZM2G172158 or wtf1 or GRMZM2G350157 or wtf1 or GRMZM2G048392 or wtf1 or GRMZM2G145816 or wtf1 or GRMZM2G107136 or wtf1 or GRMZM2G027991 or wtf1 or GRMZM2G172451 or wtf1 or GRMZM2G014709 or wtf1 or GRMZM2G147920 or wtf1 or GRMZM2G303655 or wtf1 or GRMZM2G426486 or wtf1 or GRMZM2G036186 or wtf1 or GRMZM2G017789 or wtf1 or GRMZM2G033375 or wtf1 or GRMZM2G016323 or wtf1 or AC149810.2_FGP003 or wtf1 or GRMZM2G178120 or wtf1 or GRMZM2G107696 or wtf1 or GRMZM2G060327 or wtf1 or GRMZM2G028733 or wtf1 or GRMZM2G106222 or wtf1 or GRMZM2G018508 or wtf1 or GRMZM2G415790 or wtf1 or GRMZM2G154621 or wtf1 or GRMZM2G000404 or wtf1 or GRMZM2G330690 or wtf1 or GRMZM2G370188 or wtf1 or GRMZM2G388987 or wtf1 or GRMZM2G138165 or wtf1 or GRMZM2G091151 or wtf1 or GRMZM2G126447 or wtf1 or GRMZM2G072146 or wtf1 or GRMZM2G094705 or wtf1 or GRMZM2G120076 or wtf1 or GRMZM2G108739 or wtf1 or GRMZM2G385619 or wtf1 or AC202707.3_FGP002 or wtf1 or GRMZM2G145226 or wtf1 or GRMZM2G091069 or wtf1 or GRMZM2G551402 or wtf1 or GRMZM2G418232 or wtf1 or GRMZM2G116314 or wtf1 or GRMZM2G164418 or wtf1 or GRMZM2G014805 or wtf1 or GRMZM2G071441 or wtf1 or GRMZM2G017086 or wtf1 or GRMZM2G023239 or wtf1 or GRMZM2G362778 or wtf1 or GRMZM2G049568 or wtf1 or GRMZM2G147667 or wtf1 or GRMZM2G451357 or wtf1 or GRMZM2G023694 or wtf1 or GRMZM2G014917 or wtf1 or GRMZM2G327635 or wtf1 or GRMZM5G864266 or wtf1 or GRMZM2G314133 or wtf1 or GRMZM2G113821 or wtf1 or GRMZM2G376074 or wtf1 or GRMZM2G043542 or wtf1 or GRMZM2G009655 or wtf1 or GRMZM5G894518 or wtf1 or GRMZM2G136443 or wtf1 or GRMZM2G109977 or GRMZM2G417963 or GRMZM2G172158 or GRMZM2G417963 or GRMZM2G350157 or GRMZM2G417963 or GRMZM2G048392 or GRMZM2G417963 or GRMZM2G145816 or GRMZM2G417963 or GRMZM2G107136 or GRMZM2G417963 or GRMZM2G027991 or GRMZM2G417963 or GRMZM2G172451 or GRMZM2G417963 or GRMZM2G014709 or GRMZM2G417963 or GRMZM2G147920 or GRMZM2G417963 or GRMZM2G303655 or GRMZM2G417963 or GRMZM2G426486 or GRMZM2G417963 or GRMZM2G036186 or GRMZM2G417963 or GRMZM2G017789 or GRMZM2G417963 or GRMZM2G033375 or GRMZM2G417963 or GRMZM2G016323 or GRMZM2G417963 or AC149810.2_FGP003 or GRMZM2G417963 or GRMZM2G178120 or GRMZM2G417963 or GRMZM2G107696 or GRMZM2G417963 or GRMZM2G060327 or GRMZM2G417963 or GRMZM2G028733 or GRMZM2G417963 or GRMZM2G106222 or GRMZM2G417963 or GRMZM2G018508 or GRMZM2G417963 or GRMZM2G415790 or GRMZM2G417963 or GRMZM2G154621 or GRMZM2G417963 or GRMZM2G000404 or GRMZM2G417963 or GRMZM2G330690 or GRMZM2G417963 or GRMZM2G370188 or GRMZM2G417963 or GRMZM2G388987 or GRMZM2G417963 or GRMZM2G138165 or GRMZM2G417963 or GRMZM2G091151 or GRMZM2G417963 or GRMZM2G126447 or GRMZM2G417963 or GRMZM2G072146 or GRMZM2G417963 or GRMZM2G094705 or GRMZM2G417963 or GRMZM2G120076 or GRMZM2G417963 or GRMZM2G108739 or GRMZM2G417963 or GRMZM2G385619 or GRMZM2G417963 or AC202707.3_FGP002 or GRMZM2G417963 or GRMZM2G145226 or GRMZM2G417963 or GRMZM2G091069 or GRMZM2G417963 or GRMZM2G551402 or GRMZM2G417963 or GRMZM2G418232 or GRMZM2G417963 or GRMZM2G116314 or GRMZM2G417963 or GRMZM2G164418 or GRMZM2G417963 or GRMZM2G014805 or GRMZM2G417963 or GRMZM2G071441 or GRMZM2G417963 or GRMZM2G017086 or GRMZM2G417963 or GRMZM2G023239 or GRMZM2G417963 or GRMZM2G362778 or GRMZM2G417963 or GRMZM2G049568 or GRMZM2G417963 or GRMZM2G147667 or GRMZM2G417963 or GRMZM2G451357 or GRMZM2G417963 or GRMZM2G023694 or GRMZM2G417963 or GRMZM2G014917 or GRMZM2G417963 or GRMZM2G327635 or GRMZM2G417963 or GRMZM5G864266 or GRMZM2G417963 or GRMZM2G314133 or GRMZM2G417963 or GRMZM2G113821 or GRMZM2G417963 or GRMZM2G376074 or GRMZM2G417963 or GRMZM2G043542 or GRMZM2G417963 or GRMZM2G009655 or GRMZM2G417963 or GRMZM5G894518 or GRMZM2G417963 or GRMZM2G136443 or GRMZM2G417963 or GRMZM2G109977 or GRMZM2G172158 or GRMZM2G350157 or GRMZM2G172158 or GRMZM2G048392 or GRMZM2G172158 or GRMZM2G145816 or GRMZM2G172158 or GRMZM2G107136 or GRMZM2G172158 or GRMZM2G027991 or GRMZM2G172158 or GRMZM2G172451 or GRMZM2G172158 or GRMZM2G014709 or GRMZM2G172158 or GRMZM2G147920 or GRMZM2G172158 or GRMZM2G303655 or GRMZM2G172158 or GRMZM2G426486 or GRMZM2G172158 or GRMZM2G036186 or GRMZM2G172158 or GRMZM2G017789 or GRMZM2G172158 or GRMZM2G033375 or GRMZM2G172158 or GRMZM2G016323 or GRMZM2G172158 or AC149810.2_FGP003 or GRMZM2G172158 or GRMZM2G178120 or GRMZM2G172158 or GRMZM2G107696 or GRMZM2G172158 or GRMZM2G060327 or GRMZM2G172158 or GRMZM2G028733 or GRMZM2G172158 or GRMZM2G106222 or GRMZM2G172158 or GRMZM2G018508 or GRMZM2G172158 or GRMZM2G415790 or GRMZM2G172158 or GRMZM2G154621 or GRMZM2G172158 or GRMZM2G000404 or GRMZM2G172158 or GRMZM2G330690 or GRMZM2G172158 or GRMZM2G370188 or GRMZM2G172158 or GRMZM2G388987 or GRMZM2G172158 or GRMZM2G138165 or GRMZM2G172158 or GRMZM2G091151 or GRMZM2G172158 or GRMZM2G126447 or GRMZM2G172158 or GRMZM2G072146 or GRMZM2G172158 or GRMZM2G094705 or GRMZM2G172158 or GRMZM2G120076 or GRMZM2G172158 or GRMZM2G108739 or GRMZM2G172158 or GRMZM2G385619 or GRMZM2G172158 or AC202707.3_FGP002 or GRMZM2G172158 or GRMZM2G145226 or GRMZM2G172158 or GRMZM2G091069 or GRMZM2G172158 or GRMZM2G551402 or GRMZM2G172158 or GRMZM2G418232 or GRMZM2G172158 or GRMZM2G116314 or GRMZM2G172158 or GRMZM2G164418 or GRMZM2G172158 or GRMZM2G014805 or GRMZM2G172158 or GRMZM2G071441 or GRMZM2G172158 or GRMZM2G017086 or GRMZM2G172158 or GRMZM2G023239 or GRMZM2G172158 or GRMZM2G362778 or GRMZM2G172158 or GRMZM2G049568 or GRMZM2G172158 or GRMZM2G147667 or GRMZM2G172158 or GRMZM2G451357 or GRMZM2G172158 or GRMZM2G023694 or GRMZM2G172158 or GRMZM2G014917 or GRMZM2G172158 or GRMZM2G327635 or GRMZM2G172158 or GRMZM5G864266 or GRMZM2G172158 or GRMZM2G314133 or GRMZM2G172158 or GRMZM2G113821 or GRMZM2G172158 or GRMZM2G376074 or GRMZM2G172158 or GRMZM2G043542 or GRMZM2G172158 or GRMZM2G009655 or GRMZM2G172158 or GRMZM5G894518 or GRMZM2G172158 or GRMZM2G136443 or GRMZM2G172158 or GRMZM2G109977 or GRMZM2G350157 or GRMZM2G048392 or GRMZM2G350157 or GRMZM2G145816 or GRMZM2G350157 or GRMZM2G107136 or GRMZM2G350157 or GRMZM2G027991 or GRMZM2G350157 or GRMZM2G172451 or GRMZM2G350157 or GRMZM2G014709 or GRMZM2G350157 or GRMZM2G147920 or GRMZM2G350157 or GRMZM2G303655 or GRMZM2G350157 or GRMZM2G426486 or GRMZM2G350157 or GRMZM2G036186 or GRMZM2G350157 or GRMZM2G017789 or GRMZM2G350157 or GRMZM2G033375 or GRMZM2G350157 or GRMZM2G016323 or GRMZM2G350157 or AC149810.2_FGP003 or GRMZM2G350157 or GRMZM2G178120 or GRMZM2G350157 or GRMZM2G107696 or GRMZM2G350157 or GRMZM2G060327 or GRMZM2G350157 or GRMZM2G028733 or GRMZM2G350157 or GRMZM2G106222 or GRMZM2G350157 or GRMZM2G018508 or GRMZM2G350157 or GRMZM2G415790 or GRMZM2G350157 or GRMZM2G154621 or GRMZM2G350157 or GRMZM2G000404 or GRMZM2G350157 or GRMZM2G330690 or GRMZM2G350157 or GRMZM2G370188 or GRMZM2G350157 or GRMZM2G388987 or GRMZM2G350157 or GRMZM2G138165 or GRMZM2G350157 or GRMZM2G091151 or GRMZM2G350157 or GRMZM2G126447 or GRMZM2G350157 or GRMZM2G072146 or GRMZM2G350157 or GRMZM2G094705 or GRMZM2G350157 or GRMZM2G120076 or GRMZM2G350157 or GRMZM2G108739 or GRMZM2G350157 or GRMZM2G385619 or GRMZM2G350157 or AC202707.3_FGP002 or GRMZM2G350157 or GRMZM2G145226 or GRMZM2G350157 or GRMZM2G091069 or GRMZM2G350157 or GRMZM2G551402 or GRMZM2G350157 or GRMZM2G418232 or GRMZM2G350157 or GRMZM2G116314 or GRMZM2G350157 or GRMZM2G164418 or GRMZM2G350157 or GRMZM2G014805 or GRMZM2G350157 or GRMZM2G071441 or GRMZM2G350157 or GRMZM2G017086 or GRMZM2G350157 or GRMZM2G023239 or GRMZM2G350157 or GRMZM2G362778 or GRMZM2G350157 or GRMZM2G049568 or GRMZM2G350157 or GRMZM2G147667 or GRMZM2G350157 or GRMZM2G451357 or GRMZM2G350157 or GRMZM2G023694 or GRMZM2G350157 or GRMZM2G014917 or GRMZM2G350157 or GRMZM2G327635 or GRMZM2G350157 or GRMZM5G864266 or GRMZM2G350157 or GRMZM2G314133 or GRMZM2G350157 or GRMZM2G113821 or GRMZM2G350157 or GRMZM2G376074 or GRMZM2G350157 or GRMZM2G043542 or GRMZM2G350157 or GRMZM2G009655 or GRMZM2G350157 or GRMZM5G894518 or GRMZM2G350157 or GRMZM2G136443 or GRMZM2G350157 or GRMZM2G109977 or GRMZM2G048392 or GRMZM2G145816 or GRMZM2G048392 or GRMZM2G107136 or GRMZM2G048392 or GRMZM2G027991 or GRMZM2G048392 or GRMZM2G172451 or GRMZM2G048392 or GRMZM2G014709 or GRMZM2G048392 or GRMZM2G147920 or GRMZM2G048392 or GRMZM2G303655 or GRMZM2G048392 or GRMZM2G426486 or GRMZM2G048392 or GRMZM2G036186 or GRMZM2G048392 or GRMZM2G017789 or GRMZM2G048392 or GRMZM2G033375 or GRMZM2G048392 or GRMZM2G016323 or GRMZM2G048392 or AC149810.2_FGP003 or GRMZM2G048392 or GRMZM2G178120 or GRMZM2G048392 or GRMZM2G107696 or GRMZM2G048392 or GRMZM2G060327 or GRMZM2G048392 or GRMZM2G028733 or GRMZM2G048392 or GRMZM2G106222 or GRMZM2G048392 or GRMZM2G018508 or GRMZM2G048392 or GRMZM2G415790 or GRMZM2G048392 or GRMZM2G154621 or GRMZM2G048392 or GRMZM2G000404 or GRMZM2G048392 or GRMZM2G330690 or GRMZM2G048392 or GRMZM2G370188 or GRMZM2G048392 or GRMZM2G388987 or GRMZM2G048392 or GRMZM2G138165 or GRMZM2G048392 or GRMZM2G091151 or GRMZM2G048392 or GRMZM2G126447 or GRMZM2G048392 or GRMZM2G072146 or GRMZM2G048392 or GRMZM2G094705 or GRMZM2G048392 or GRMZM2G120076 or GRMZM2G048392 or GRMZM2G108739 or GRMZM2G048392 or GRMZM2G385619 or GRMZM2G048392 or AC202707.3_FGP002 or GRMZM2G048392 or GRMZM2G145226 or GRMZM2G048392 or GRMZM2G091069 or GRMZM2G048392 or GRMZM2G551402 or GRMZM2G048392 or GRMZM2G418232 or GRMZM2G048392 or GRMZM2G116314 or GRMZM2G048392 or GRMZM2G164418 or GRMZM2G048392 or GRMZM2G014805 or GRMZM2G048392 or GRMZM2G071441 or GRMZM2G048392 or GRMZM2G017086 or GRMZM2G048392 or GRMZM2G023239 or GRMZM2G048392 or GRMZM2G362778 or GRMZM2G048392 or GRMZM2G049568 or GRMZM2G048392 or GRMZM2G147667 or GRMZM2G048392 or GRMZM2G451357 or GRMZM2G048392 or GRMZM2G023694 or GRMZM2G048392 or GRMZM2G014917 or GRMZM2G048392 or GRMZM2G327635 or GRMZM2G048392 or GRMZM5G864266 or GRMZM2G048392 or GRMZM2G314133 or GRMZM2G048392 or GRMZM2G113821 or GRMZM2G048392 or GRMZM2G376074 or GRMZM2G048392 or GRMZM2G043542 or GRMZM2G048392 or GRMZM2G009655 or GRMZM2G048392 or GRMZM5G894518 or GRMZM2G048392 or GRMZM2G136443 or GRMZM2G048392 or GRMZM2G109977 or GRMZM2G145816 or GRMZM2G107136 or GRMZM2G145816 or GRMZM2G027991 or GRMZM2G145816 or GRMZM2G172451 or GRMZM2G145816 or GRMZM2G014709 or GRMZM2G145816 or GRMZM2G147920 or GRMZM2G145816 or GRMZM2G303655 or GRMZM2G145816 or GRMZM2G426486 or GRMZM2G145816 or GRMZM2G036186 or GRMZM2G145816 or GRMZM2G017789 or GRMZM2G145816 or GRMZM2G033375 or GRMZM2G145816 or GRMZM2G016323 or GRMZM2G145816 or AC149810.2_FGP003 or GRMZM2G145816 or GRMZM2G178120 or GRMZM2G145816 or GRMZM2G107696 or GRMZM2G145816 or GRMZM2G060327 or GRMZM2G145816 or GRMZM2G028733 or GRMZM2G145816 or GRMZM2G106222 or GRMZM2G145816 or GRMZM2G018508 or GRMZM2G145816 or GRMZM2G415790 or GRMZM2G145816 or GRMZM2G154621 or GRMZM2G145816 or GRMZM2G000404 or GRMZM2G145816 or GRMZM2G330690 or GRMZM2G145816 or GRMZM2G370188 or GRMZM2G145816 or GRMZM2G388987 or GRMZM2G145816 or GRMZM2G138165 or GRMZM2G145816 or GRMZM2G091151 or GRMZM2G145816 or GRMZM2G126447 or GRMZM2G145816 or GRMZM2G072146 or GRMZM2G145816 or GRMZM2G094705 or GRMZM2G145816 or GRMZM2G120076 or GRMZM2G145816 or GRMZM2G108739 or GRMZM2G145816 or GRMZM2G385619 or GRMZM2G145816 or AC202707.3_FGP002 or GRMZM2G145816 or GRMZM2G145226 or GRMZM2G145816 or GRMZM2G091069 or GRMZM2G145816 or GRMZM2G551402 or GRMZM2G145816 or GRMZM2G418232 or GRMZM2G145816 or GRMZM2G116314 or GRMZM2G145816 or GRMZM2G164418 or GRMZM2G145816 or GRMZM2G014805 or GRMZM2G145816 or GRMZM2G071441 or GRMZM2G145816 or GRMZM2G017086 or GRMZM2G145816 or GRMZM2G023239 or GRMZM2G145816 or GRMZM2G362778 or GRMZM2G145816 or GRMZM2G049568 or GRMZM2G145816 or GRMZM2G147667 or GRMZM2G145816 or GRMZM2G451357 or GRMZM2G145816 or GRMZM2G023694 or GRMZM2G145816 or GRMZM2G014917 or GRMZM2G145816 or GRMZM2G327635 or GRMZM2G145816 or GRMZM5G864266 or GRMZM2G145816 or GRMZM2G314133 or GRMZM2G145816 or GRMZM2G113821 or GRMZM2G145816 or GRMZM2G376074 or GRMZM2G145816 or GRMZM2G043542 or GRMZM2G145816 or GRMZM2G009655 or GRMZM2G145816 or GRMZM5G894518 or GRMZM2G145816 or GRMZM2G136443 or GRMZM2G145816 or GRMZM2G109977 or GRMZM2G107136 or GRMZM2G027991 or GRMZM2G107136 or GRMZM2G172451 or GRMZM2G107136 or GRMZM2G014709 or GRMZM2G107136 or GRMZM2G147920 or GRMZM2G107136 or GRMZM2G303655 or GRMZM2G107136 or GRMZM2G426486 or GRMZM2G107136 or GRMZM2G036186 or GRMZM2G107136 or GRMZM2G017789 or GRMZM2G107136 or GRMZM2G033375 or GRMZM2G107136 or GRMZM2G016323 or GRMZM2G107136 or AC149810.2_FGP003 or GRMZM2G107136 or GRMZM2G178120 or GRMZM2G107136 or GRMZM2G107696 or GRMZM2G107136 or GRMZM2G060327 or GRMZM2G107136 or GRMZM2G028733 or GRMZM2G107136 or GRMZM2G106222 or GRMZM2G107136 or GRMZM2G018508 or GRMZM2G107136 or GRMZM2G415790 or GRMZM2G107136 or GRMZM2G154621 or GRMZM2G107136 or GRMZM2G000404 or GRMZM2G107136 or GRMZM2G330690 or GRMZM2G107136 or GRMZM2G370188 or GRMZM2G107136 or GRMZM2G388987 or GRMZM2G107136 or GRMZM2G138165 or GRMZM2G107136 or GRMZM2G091151 or GRMZM2G107136 or GRMZM2G126447 or GRMZM2G107136 or GRMZM2G072146 or GRMZM2G107136 or GRMZM2G094705 or GRMZM2G107136 or GRMZM2G120076 or GRMZM2G107136 or GRMZM2G108739 or GRMZM2G107136 or GRMZM2G385619 or GRMZM2G107136 or AC202707.3_FGP002 or GRMZM2G107136 or GRMZM2G145226 or GRMZM2G107136 or GRMZM2G091069 or GRMZM2G107136 or GRMZM2G551402 or GRMZM2G107136 or GRMZM2G418232 or GRMZM2G107136 or GRMZM2G116314 or GRMZM2G107136 or GRMZM2G164418 or GRMZM2G107136 or GRMZM2G014805 or GRMZM2G107136 or GRMZM2G071441 or GRMZM2G107136 or GRMZM2G017086 or GRMZM2G107136 or GRMZM2G023239 or GRMZM2G107136 or GRMZM2G362778 or GRMZM2G107136 or GRMZM2G049568 or GRMZM2G107136 or GRMZM2G147667 or GRMZM2G107136 or GRMZM2G451357 or GRMZM2G107136 or GRMZM2G023694 or GRMZM2G107136 or GRMZM2G014917 or GRMZM2G107136 or GRMZM2G327635 or GRMZM2G107136 or GRMZM5G864266 or GRMZM2G107136 or GRMZM2G314133 or GRMZM2G107136 or GRMZM2G113821 or GRMZM2G107136 or GRMZM2G376074 or GRMZM2G107136 or GRMZM2G043542 or GRMZM2G107136 or GRMZM2G009655 or GRMZM2G107136 or GRMZM5G894518 or GRMZM2G107136 or GRMZM2G136443 or GRMZM2G107136 or GRMZM2G109977 or GRMZM2G027991 or GRMZM2G172451 or GRMZM2G027991 or GRMZM2G014709 or GRMZM2G027991 or GRMZM2G147920 or GRMZM2G027991 or GRMZM2G303655 or GRMZM2G027991 or GRMZM2G426486 or GRMZM2G027991 or GRMZM2G036186 or GRMZM2G027991 or GRMZM2G017789 or GRMZM2G027991 or GRMZM2G033375 or GRMZM2G027991 or GRMZM2G016323 or GRMZM2G027991 or AC149810.2_FGP003 or GRMZM2G027991 or GRMZM2G178120 or GRMZM2G027991 or GRMZM2G107696 or GRMZM2G027991 or GRMZM2G060327 or GRMZM2G027991 or GRMZM2G028733 or GRMZM2G027991 or GRMZM2G106222 or GRMZM2G027991 or GRMZM2G018508 or GRMZM2G027991 or GRMZM2G415790 or GRMZM2G027991 or GRMZM2G154621 or GRMZM2G027991 or GRMZM2G000404 or GRMZM2G027991 or GRMZM2G330690 or GRMZM2G027991 or GRMZM2G370188 or GRMZM2G027991 or GRMZM2G388987 or GRMZM2G027991 or GRMZM2G138165 or GRMZM2G027991 or GRMZM2G091151 or GRMZM2G027991 or GRMZM2G126447 or GRMZM2G027991 or GRMZM2G072146 or GRMZM2G027991 or GRMZM2G094705 or GRMZM2G027991 or GRMZM2G120076 or GRMZM2G027991 or GRMZM2G108739 or GRMZM2G027991 or GRMZM2G385619 or GRMZM2G027991 or AC202707.3_FGP002 or GRMZM2G027991 or GRMZM2G145226 or GRMZM2G027991 or GRMZM2G091069 or GRMZM2G027991 or GRMZM2G551402 or GRMZM2G027991 or GRMZM2G418232 or GRMZM2G027991 or GRMZM2G116314 or GRMZM2G027991 or GRMZM2G164418 or GRMZM2G027991 or GRMZM2G014805 or GRMZM2G027991 or GRMZM2G071441 or GRMZM2G027991 or GRMZM2G017086 or GRMZM2G027991 or GRMZM2G023239 or GRMZM2G027991 or GRMZM2G362778 or GRMZM2G027991 or GRMZM2G049568 or GRMZM2G027991 or GRMZM2G147667 or GRMZM2G027991 or GRMZM2G451357 or GRMZM2G027991 or GRMZM2G023694 or GRMZM2G027991 or GRMZM2G014917 or GRMZM2G027991 or GRMZM2G327635 or GRMZM2G027991 or GRMZM5G864266 or GRMZM2G027991 or GRMZM2G314133 or GRMZM2G027991 or GRMZM2G113821 or GRMZM2G027991 or GRMZM2G376074 or GRMZM2G027991 or GRMZM2G043542 or GRMZM2G027991 or GRMZM2G009655 or GRMZM2G027991 or GRMZM5G894518 or GRMZM2G027991 or GRMZM2G136443 or GRMZM2G027991 or GRMZM2G109977 or GRMZM2G172451 or GRMZM2G014709 or GRMZM2G172451 or GRMZM2G147920 or GRMZM2G172451 or GRMZM2G303655 or GRMZM2G172451 or GRMZM2G426486 or GRMZM2G172451 or GRMZM2G036186 or GRMZM2G172451 or GRMZM2G017789 or GRMZM2G172451 or GRMZM2G033375 or GRMZM2G172451 or GRMZM2G016323 or GRMZM2G172451 or AC149810.2_FGP003 or GRMZM2G172451 or GRMZM2G178120 or GRMZM2G172451 or GRMZM2G107696 or GRMZM2G172451 or GRMZM2G060327 or GRMZM2G172451 or GRMZM2G028733 or GRMZM2G172451 or GRMZM2G106222 or GRMZM2G172451 or GRMZM2G018508 or GRMZM2G172451 or GRMZM2G415790 or GRMZM2G172451 or GRMZM2G154621 or GRMZM2G172451 or GRMZM2G000404 or GRMZM2G172451 or GRMZM2G330690 or GRMZM2G172451 or GRMZM2G370188 or GRMZM2G172451 or GRMZM2G388987 or GRMZM2G172451 or GRMZM2G138165 or GRMZM2G172451 or GRMZM2G091151 or GRMZM2G172451 or GRMZM2G126447 or GRMZM2G172451 or GRMZM2G072146 or GRMZM2G172451 or GRMZM2G094705 or GRMZM2G172451 or GRMZM2G120076 or GRMZM2G172451 or GRMZM2G108739 or GRMZM2G172451 or GRMZM2G385619 or GRMZM2G172451 or AC202707.3_FGP002 or GRMZM2G172451 or GRMZM2G145226 or GRMZM2G172451 or GRMZM2G091069 or GRMZM2G172451 or GRMZM2G551402 or GRMZM2G172451 or GRMZM2G418232 or GRMZM2G172451 or GRMZM2G116314 or GRMZM2G172451 or GRMZM2G164418 or GRMZM2G172451 or GRMZM2G014805 or GRMZM2G172451 or GRMZM2G071441 or GRMZM2G172451 or GRMZM2G017086 or GRMZM2G172451 or GRMZM2G023239 or GRMZM2G172451 or GRMZM2G362778 or GRMZM2G172451 or GRMZM2G049568 or GRMZM2G172451 or GRMZM2G147667 or GRMZM2G172451 or GRMZM2G451357 or GRMZM2G172451 or GRMZM2G023694 or GRMZM2G172451 or GRMZM2G014917 or GRMZM2G172451 or GRMZM2G327635 or GRMZM2G172451 or GRMZM5G864266 or GRMZM2G172451 or GRMZM2G314133 or GRMZM2G172451 or GRMZM2G113821 or GRMZM2G172451 or GRMZM2G376074 or GRMZM2G172451 or GRMZM2G043542 or GRMZM2G172451 or GRMZM2G009655 or GRMZM2G172451 or GRMZM5G894518 or GRMZM2G172451 or GRMZM2G136443 or GRMZM2G172451 or GRMZM2G109977 or GRMZM2G014709 or GRMZM2G147920 or GRMZM2G014709 or GRMZM2G303655 or GRMZM2G014709 or GRMZM2G426486 or GRMZM2G014709 or GRMZM2G036186 or GRMZM2G014709 or GRMZM2G017789 or GRMZM2G014709 or GRMZM2G033375 or GRMZM2G014709 or GRMZM2G016323 or GRMZM2G014709 or AC149810.2_FGP003 or GRMZM2G014709 or GRMZM2G178120 or GRMZM2G014709 or GRMZM2G107696 or GRMZM2G014709 or GRMZM2G060327 or GRMZM2G014709 or GRMZM2G028733 or GRMZM2G014709 or GRMZM2G106222 or GRMZM2G014709 or GRMZM2G018508 or GRMZM2G014709 or GRMZM2G415790 or GRMZM2G014709 or GRMZM2G154621 or GRMZM2G014709 or GRMZM2G000404 or GRMZM2G014709 or GRMZM2G330690 or GRMZM2G014709 or GRMZM2G370188 or GRMZM2G014709 or GRMZM2G388987 or GRMZM2G014709 or GRMZM2G138165 or GRMZM2G014709 or GRMZM2G091151 or GRMZM2G014709 or GRMZM2G126447 or GRMZM2G014709 or GRMZM2G072146 or GRMZM2G014709 or GRMZM2G094705 or GRMZM2G014709 or GRMZM2G120076 or GRMZM2G014709 or GRMZM2G108739 or GRMZM2G014709 or GRMZM2G385619 or GRMZM2G014709 or AC202707.3_FGP002 or GRMZM2G014709 or GRMZM2G145226 or GRMZM2G014709 or GRMZM2G091069 or GRMZM2G014709 or GRMZM2G551402 or GRMZM2G014709 or GRMZM2G418232 or GRMZM2G014709 or GRMZM2G116314 or GRMZM2G014709 or GRMZM2G164418 or GRMZM2G014709 or GRMZM2G014805 or GRMZM2G014709 or GRMZM2G071441 or GRMZM2G014709 or GRMZM2G017086 or GRMZM2G014709 or GRMZM2G023239 or GRMZM2G014709 or GRMZM2G362778 or GRMZM2G014709 or GRMZM2G049568 or GRMZM2G014709 or GRMZM2G147667 or GRMZM2G014709 or GRMZM2G451357 or GRMZM2G014709 or GRMZM2G023694 or GRMZM2G014709 or GRMZM2G014917 or GRMZM2G014709 or GRMZM2G327635 or GRMZM2G014709 or GRMZM5G864266 or GRMZM2G014709 or GRMZM2G314133 or GRMZM2G014709 or GRMZM2G113821 or GRMZM2G014709 or GRMZM2G376074 or GRMZM2G014709 or GRMZM2G043542 or GRMZM2G014709 or GRMZM2G009655 or GRMZM2G014709 or GRMZM5G894518 or GRMZM2G014709 or GRMZM2G136443 or GRMZM2G014709 or GRMZM2G109977 or GRMZM2G147920 or GRMZM2G303655 or GRMZM2G147920 or GRMZM2G426486 or GRMZM2G147920 or GRMZM2G036186 or GRMZM2G147920 or GRMZM2G017789 or GRMZM2G147920 or GRMZM2G033375 or GRMZM2G147920 or GRMZM2G016323 or GRMZM2G147920 or AC149810.2_FGP003 or GRMZM2G147920 or GRMZM2G178120 or GRMZM2G147920 or GRMZM2G107696 or GRMZM2G147920 or GRMZM2G060327 or GRMZM2G147920 or GRMZM2G028733 or GRMZM2G147920 or GRMZM2G106222 or GRMZM2G147920 or GRMZM2G018508 or GRMZM2G147920 or GRMZM2G415790 or GRMZM2G147920 or GRMZM2G154621 or GRMZM2G147920 or GRMZM2G000404 or GRMZM2G147920 or GRMZM2G330690 or GRMZM2G147920 or GRMZM2G370188 or GRMZM2G147920 or GRMZM2G388987 or GRMZM2G147920 or GRMZM2G138165 or GRMZM2G147920 or GRMZM2G091151 or GRMZM2G147920 or GRMZM2G126447 or GRMZM2G147920 or GRMZM2G072146 or GRMZM2G147920 or GRMZM2G094705 or GRMZM2G147920 or GRMZM2G120076 or GRMZM2G147920 or GRMZM2G108739 or GRMZM2G147920 or GRMZM2G385619 or GRMZM2G147920 or AC202707.3_FGP002 or GRMZM2G147920 or GRMZM2G145226 or GRMZM2G147920 or GRMZM2G091069 or GRMZM2G147920 or GRMZM2G551402 or GRMZM2G147920 or GRMZM2G418232 or GRMZM2G147920 or GRMZM2G116314 or GRMZM2G147920 or

(continued) GRMZM2G164418 or GRMZM2G147920 or GRMZM2G014805 or GRMZM2G147920 or GRMZM2G071441 or GRMZM2G147920 or GRMZM2G017086 or GRMZM2G147920 or GRMZM2G023239 or GRMZM2G147920 or GRMZM2G362778 or GRMZM2G147920 or GRMZM2G049568 or GRMZM2G147920 or GRMZM2G147667 or GRMZM2G147920 or GRMZM2G451357 or GRMZM2G147920 or GRMZM2G023694 or GRMZM2G147920 or GRMZM2G014917 or GRMZM2G147920 or GRMZM2G327635 or GRMZM2G147920 or GRMZM5G864266 or GRMZM2G147920 or GRMZM2G314133 or GRMZM2G147920 or GRMZM2G113821 or GRMZM2G147920 or GRMZM2G376074 or GRMZM2G147920 or GRMZM2G043542 or GRMZM2G147920 or GRMZM2G009655 or GRMZM2G147920 or GRMZM5G894518 or GRMZM2G147920 or GRMZM2G136443 or GRMZM2G147920 or GRMZM2G109977 or GRMZM2G303655 or GRMZM2G426486 or GRMZM2G303655 or GRMZM2G036186 or GRMZM2G303655 or GRMZM2G017789 or GRMZM2G303655 or GRMZM2G033375 or GRMZM2G303655 or GRMZM2G016323 or GRMZM2G303655 or AC149810.2_FGP003 or GRMZM2G303655 or GRMZM2G178120 or GRMZM2G303655 or GRMZM2G107696

2680. MR01038[d]
   Saturated-Fatty-Acyl-CoA + Electron-Transferring Flavoprotein -> Trans-2,3-Dehydroacyl-CoA + Etf-Reduced  (d)
   Genes: GRMZM2G110483 or GRMZM2G001415 or GRMZM2G110483 or GRMZM2G020548 or GRMZM2G110483 or GRMZM5G864319 or GRMZM2G110483 or GRMZM2G052389 or GRMZM2G110483 or GRMZM2G052630 or GRMZM2G110483 or GRMZM2G381051 or GRMZM2G110483 or GRMZM2G002959 or GRMZM2G110483 or mlg3 or GRMZM2G110483 or GRMZM2G099666 or GRMZM2G110483 or GRMZM2G419782 or GRMZM2G110483 or GRMZM5G862219 or GRMZM2G110483 or GRMZM2G014136 or GRMZM2G110483 or GRMZM5G820287 or GRMZM2G110483 or GRMZM2G001297 or GRMZM2G110483 or GRMZM2G445791 or GRMZM2G001415 or GRMZM2G020548 or GRMZM2G001415 or GRMZM5G864319 or GRMZM2G001415 or GRMZM2G052389 or GRMZM2G001415 or GRMZM2G052630 or GRMZM2G001415 or GRMZM2G381051 or GRMZM2G001415 or GRMZM2G002959 or GRMZM2G001415 or mlg3 or GRMZM2G001415 or GRMZM2G099666 or GRMZM2G001415 or GRMZM2G419782 or GRMZM2G001415 or GRMZM5G862219 or GRMZM2G001415 or GRMZM2G014136 or GRMZM2G001415 or GRMZM5G820287 or GRMZM2G001415 or GRMZM2G001297 or GRMZM2G001415 or GRMZM2G445791 or GRMZM2G020548 or GRMZM5G864319 or GRMZM2G020548 or GRMZM2G052389 or GRMZM2G020548 or GRMZM2G052630 or GRMZM2G020548 or GRMZM2G381051 or GRMZM2G020548 or GRMZM2G002959 or GRMZM2G020548 or mlg3 or GRMZM2G020548 or GRMZM2G099666 or GRMZM2G020548 or GRMZM2G419782 or GRMZM2G020548 or GRMZM5G862219 or GRMZM2G020548 or GRMZM2G014136 or GRMZM2G020548 or GRMZM5G820287 or GRMZM2G020548 or GRMZM2G001297 or GRMZM2G020548 or GRMZM2G445791 or GRMZM5G864319 or GRMZM2G052389 or GRMZM5G864319 or GRMZM2G052630 or GRMZM5G864319 or GRMZM2G381051 or GRMZM5G864319 or GRMZM2G002959 or GRMZM5G864319 or mlg3 or GRMZM5G864319 or GRMZM2G099666 or GRMZM5G864319 or GRMZM2G419782 or GRMZM5G864319 or GRMZM5G862219 or GRMZM5G864319 or GRMZM2G014136 or GRMZM5G864319 or GRMZM5G820287 or GRMZM5G864319 or GRMZM2G001297 or GRMZM5G864319 or GRMZM2G445791 or GRMZM2G052389 or GRMZM2G052630 or GRMZM2G052389 or GRMZM2G381051 or GRMZM2G052389 or GRMZM2G002959 or GRMZM2G052389 or mlg3 or GRMZM2G052389 or GRMZM2G099666 or GRMZM2G052389 or GRMZM2G419782 or GRMZM2G052389 or GRMZM5G862219 or GRMZM2G052389 or GRMZM2G014136 or GRMZM2G052389 or GRMZM5G820287 or GRMZM2G052389 or GRMZM2G001297 or GRMZM2G052389 or GRMZM2G445791 or GRMZM2G052630 or GRMZM2G381051 or GRMZM2G052630 or GRMZM2G002959 or GRMZM2G052630 or mlg3 or GRMZM2G052630 or GRMZM2G099666 or GRMZM2G052630 or GRMZM2G419782 or GRMZM2G052630 or GRMZM5G862219 or GRMZM2G052630 or GRMZM2G014136 or GRMZM2G052630 or GRMZM5G820287 or GRMZM2G052630 or GRMZM2G001297 or GRMZM2G052630 or GRMZM2G445791 or GRMZM2G381051 or GRMZM2G002959 or GRMZM2G381051 or mlg3 or GRMZM2G381051 or GRMZM2G099666 or GRMZM2G381051 or GRMZM2G419782 or GRMZM2G381051 or GRMZM5G862219 or GRMZM2G381051 or GRMZM2G014136 or GRMZM2G381051 or GRMZM5G820287 or GRMZM2G381051 or GRMZM2G001297 or GRMZM2G381051 or GRMZM2G445791 or GRMZM2G002959 or mlg3 or GRMZM2G002959 or GRMZM2G099666 or GRMZM2G002959 or GRMZM2G419782 or GRMZM2G002959 or GRMZM5G862219 or GRMZM2G002959 or GRMZM2G014136 or GRMZM2G002959 or GRMZM5G820287 or GRMZM2G002959 or GRMZM2G001297 or GRMZM2G002959 or GRMZM2G445791 or mlg3 or GRMZM2G099666 or mlg3 or GRMZM2G419782 or mlg3 or GRMZM5G862219 or mlg3 or GRMZM2G014136 or mlg3 or GRMZM5G820287 or mlg3 or GRMZM2G001297 or mlg3 or GRMZM2G445791 or GRMZM2G099666 or GRMZM2G419782 or GRMZM2G099666 or GRMZM5G862219 or GRMZM2G099666 or GRMZM2G014136 or GRMZM2G099666 or GRMZM5G820287 or GRMZM2G099666 or GRMZM2G001297 or GRMZM2G099666 or GRMZM2G445791 or GRMZM2G419782 or GRMZM5G862219 or GRMZM2G419782 or GRMZM2G014136 or GRMZM2G419782 or GRMZM5G820287 or GRMZM2G419782 or GRMZM2G001297 or GRMZM2G419782 or GRMZM2G445791 or GRMZM5G862219 or GRMZM2G014136 or GRMZM5G862219 or GRMZM5G820287 or GRMZM5G862219 or GRMZM2G001297 or GRMZM5G862219 or GRMZM2G445791 or GRMZM2G014136 or GRMZM5G820287 or GRMZM2G014136 or GRMZM2G001297 or GRMZM2G014136 or GRMZM2G445791 or GRMZM5G820287 or GRMZM2G001297 or GRMZM5G820287 or GRMZM2G445791 or GRMZM2G001297 or GRMZM2G445791

2681. trans-2,3-didehydroacyl-CoA NADP+ 4-oxidoreductase (fwd) (R04319[d]_FWD)
   NADP + Trans-2,3-Dehydroacyl-CoA -> Trans,Trans-2,3,4,5-Tetradehydroacyl-CoA + H+ + NADPH  (d)
   Genes: GRMZM2G005107 or GRMZM2G025243

2682. trans-2,3-didehydroacyl-CoA NADP+ 4-oxidoreductase (rev) (R04319[d]_REV)
   Trans,Trans-2,3,4,5-Tetradehydroacyl-CoA + H+ + NADPH -> NADP + Trans-2,3-Dehydroacyl-CoA  (d)
   Genes: GRMZM2G005107 or GRMZM2G025243